Pathway: Arginine and proline metabolism - Verrucomicrobia bacterium IMCC26134
KEGG pathway vba00330
Organism: Verrucomicrobia bacterium IMCC26134 (Prokaryotes > Bacteria > Verrucomicrobiota > unclassified Verrucomicrobia)
Projected from a reference pathway through KEGG orthologs, so not all of it need apply to this organism.
Class: Metabolism > Amino acid metabolism

Proline biosynthesis, glutamate => proline (module M00015, complete in this genome)
(1) L-Glutamate => L-Glutamyl 5-phosphate. ATP + L-Glutamate <=> ADP + L-Glutamyl 5-phosphate (R00239, EC 2.7.2.11). Catalysed by glutamate 5-kinase: IMCC26134_08385.
(2) L-Glutamyl 5-phosphate => L-Glutamate 5-semialdehyde. L-Glutamate 5-semialdehyde + Orthophosphate + NADP+ <=> L-Glutamyl 5-phosphate + NADPH + H+ (R03313, EC 1.2.1.41). Catalysed by glutamate-5-semialdehyde dehydrogenase: proA (IMCC26134_14945).
(3) L-Glutamate 5-semialdehyde <=> (S)-1-Pyrroline-5-carboxylate. L-Glutamate 5-semialdehyde <=> (S)-1-Pyrroline-5-carboxylate + H2O (R03314). Non-enzymatic.
(4) (S)-1-Pyrroline-5-carboxylate <=> L-Proline. L-Proline + NADP+ <=> (S)-1-Pyrroline-5-carboxylate + NADPH + H+ (R01251, EC 1.5.1.2). Catalysed by pyrroline-5-carboxylate reductase: IMCC26134_04485.

Further reactions
L-Arginine => Agmatine. L-Arginine <=> Agmatine + CO2 (R00566, EC 4.1.1.19). Catalysed by arginine decarboxylase: IMCC26134_06290.
N4-Acetylaminobutanal => 4-Acetamidobutanoate. N4-Acetylaminobutanal + NAD+ + H2O <=> 4-Acetamidobutanoate + NADH + H+ (R05050, EC 1.2.1.3). Catalysed by aldehyde dehydrogenase (NAD+): IMCC26134_07935.
(S)-1-Pyrroline-5-carboxylate <=> L-Proline. L-Proline + NAD+ <=> (S)-1-Pyrroline-5-carboxylate + NADH + H+ (R01248, EC 1.5.1.2). Catalysed by pyrroline-5-carboxylate reductase: IMCC26134_04485.
Agmatine => N-Carbamoylputrescine. Agmatine + H2O <=> N-Carbamoylputrescine + Ammonia (R01416, EC 3.5.3.12). Catalysed by agmatine deiminase: IMCC26134_02865.
N-Carbamoylputrescine => Putrescine. N-Carbamoylputrescine + H2O <=> Putrescine + CO2 + Ammonia (R01152, EC 3.5.1.53). Catalysed by N-carbamoylputrescine amidase: IMCC26134_02860.
4-Aminobutyraldehyde => 4-Aminobutanoate. 4-Aminobutyraldehyde + NADP+ + H2O <=> 4-Aminobutanoate + NADPH + H+ (R01986, EC 1.2.1.3). Catalysed by aldehyde dehydrogenase (NAD+): IMCC26134_07935.
4-Aminobutyraldehyde => 4-Aminobutanoate. 4-Aminobutyraldehyde + NAD+ + H2O <=> 4-Aminobutanoate + NADH + H+ (R02549, EC 1.2.1.3). Catalysed by aldehyde dehydrogenase (NAD+): IMCC26134_07935.
Creatinine <=> Creatine. Creatinine + H2O <=> Creatine (R01884, EC 3.5.2.10). Catalysed by creatinine amidohydrolase: IMCC26134_05940, IMCC26134_05945, IMCC26134_08155.
L-1-Pyrroline-3-hydroxy-5-carboxylate => Hydroxyproline. Hydroxyproline + NAD+ <=> L-1-Pyrroline-3-hydroxy-5-carboxylate + NADH + H+ (R03291, EC 1.5.1.2). Catalysed by pyrroline-5-carboxylate reductase: IMCC26134_04485.
L-1-Pyrroline-3-hydroxy-5-carboxylate => Hydroxyproline. Hydroxyproline + NADP+ <=> L-1-Pyrroline-3-hydroxy-5-carboxylate + NADPH + H+ (R03293, EC 1.5.1.2). Catalysed by pyrroline-5-carboxylate reductase: IMCC26134_04485.
L-erythro-4-Hydroxyglutamate => (4R)-4-Hydroxy-2-oxoglutarate. L-erythro-4-Hydroxyglutamate + 2-Oxoglutarate <=> (4R)-4-Hydroxy-2-oxoglutarate + L-Glutamate (R05052, EC 2.6.1.1). Catalysed by aspartate aminotransferase: IMCC26134_06615.

Modules complete in this genome
Proline biosynthesis, glutamate => proline (M00015)
